Fructose and mannose metabolism in Nitrosococcus halophilus (strain Nc4)
Subsystem of Path2Models BMID000000141133, a genome-scale metabolic model of Nitrosococcus halophilus (strain Nc4). It holds 15 reactions and 20 genes.
The model assigns no subsystems; reactions are grouped by the KEGG pathway of their KEGG reaction, so a group may be only a fragment of its pathway. Arrows are two-way because the pipeline did not curate directions.

- D-fructofuranose 1,6-bisphosphate(4-) ⇌ D-glyceraldehyde 3-phosphate + glycerone phosphate in the intracellular. D-fructose-1,6-bisphosphate D-glyceraldehyde-3-phosphate-lyase (glycerone-phosphate-forming) (EC 4.1.2.13), encoded by Nhal_1350 or Nhal_3446 or MetaCyc_GHH2_1374_MONOMER or MetaCyc_GHH2_3493_MONOMER. KEGG R01068, R01070.
- glycerone phosphate ⇌ D-glyceraldehyde 3-phosphate in the intracellular. D-glyceraldehyde-3-phosphate aldose-ketose-isomerase (EC 5.3.1.1), encoded by Nhal_3702 or MetaCyc_GHH2_3751_MONOMER. KEGG R01015.
- D-glyceraldehyde + glycerone phosphate ⇌ D-fructofuranose 1-phosphate(2-) in the intracellular. D-Fructose 1-phosphate D-glyceraldehyde-3-phosphate-lyase (EC 4.1.2.13), encoded by Nhal_1350 or Nhal_3446 or MetaCyc_GHH2_1374_MONOMER or MetaCyc_GHH2_3493_MONOMER. KEGG R02568.
- H(+) + ADP + D-fructofuranose 1-phosphate(2-) ⇌ beta-D-fructofuranose + ATP in the intracellular. ATP:D-fructose 1-phosphotransferase (EC 2.7.1.3), encoded by Nhal_0504. KEGG R00866.
- H(+) + ADP + beta-D-fructofuranose 6-phosphate(2-) ⇌ beta-D-fructofuranose + ATP in the intracellular. ATP:D-fructose 6-phosphotransferase (EC 2.7.1.1, 2.7.1.4), encoded by Nhal_3942. KEGG R00760, R00867.
- 2 H(+) + Protein histidine + D-fructofuranose 1-phosphate(2-) ⇌ beta-D-fructofuranose + Protein N(pi)-phospho-L-histidine in the intracellular. Protein-N(pai)-phosphohistidine:sugar N(pai)-phosphotransferase (EC 2.7.1.69), encoded by Nhal_0504. KEGG R03232.
- H(+) + D-fructofuranose 1,6-bisphosphate(4-) + ADP ⇌ ATP + D-fructofuranose 1-phosphate(2-) in the intracellular. ATP:D-fructose-1-phosphate 6-phosphotransferase (EC 2.7.1.56), encoded by MetaCyc_GHH2_512_MONOMER or MetaCyc_GHH2_1602_MONOMER. KEGG R02071.
- H(+) + D-fructofuranose 1,6-bisphosphate(4-) + ADP ⇌ ATP + beta-D-fructofuranose 6-phosphate(2-) in the intracellular. ATP:D-fructose-6-phosphate 1-phosphotransferase (EC 2.7.1.11), encoded by Nhal_0506 or Nhal_1578 or Nhal_0011 or MetaCyc_GHH2_512_MONOMER. KEGG R00756, R04779.
- H2O + D-fructofuranose 1,6-bisphosphate(4-) ⇌ beta-D-fructofuranose 6-phosphate(2-) + phosphate in the intracellular. D-Fructose-1,6-bisphosphate 1-phosphohydrolase (EC 3.1.3.11), encoded by Nhal_0011 or Nhal_0506 or Nhal_1578 or MetaCyc_GHH2_11_MONOMER. KEGG R00762, R04780.
- H(+) + D-fructofuranose 1,6-bisphosphate(4-) + phosphate ⇌ diphosphate(3-) + beta-D-fructofuranose 6-phosphate(2-) in the intracellular. diphosphate:D-fructose-6-phosphate 1-phosphotransferase (EC 2.7.1.90), encoded by Nhal_0011 or Nhal_0506 or Nhal_1578. KEGG R00764, R02073.
- beta-D-fructofuranose 6-phosphate(2-) ⇌ D-mannopyranose 6-phosphate(2-) in the intracellular. D-mannose-6-phosphate aldose-ketose-isomerase (EC 5.3.1.8), encoded by MetaCyc_GHH2_703_MONOMER. KEGG R00772, R01819.
- alpha-D-mannose 1-phosphate(2-) ⇌ D-mannopyranose 6-phosphate(2-) in the intracellular. D-mannose 6-phosphate 1,6-phosphomutase (EC 5.4.2.8), encoded by Nhal_3802 or MetaCyc_GHH2_3854_MONOMER. KEGG R01818.
- H(+) + GTP + alpha-D-mannose 1-phosphate(2-) ⇌ diphosphate(3-) + GDP-alpha-D-mannose in the intracellular. GTP:alpha-D-mannose-1-phosphate guanylyltransferase (EC 2.7.7.13), encoded by MetaCyc_GHH2_703_MONOMER. KEGG R00885.
- H2O + GDP-4-dehydro-6-deoxy-alpha-D-mannose(2-) ⇌ GDP-alpha-D-mannose in the intracellular. GDP-mannose 4,6-hydro-lyase (GDP-4-dehydro-6-deoxy-D-mannose-forming) (EC 4.2.1.47), encoded by Nhal_1331 or MetaCyc_GHH2_1355_MONOMER. KEGG R00888.
- H(+) + GDP-4-dehydro-6-deoxy-alpha-D-mannose(2-) + NADPH ⇌ GDP-beta-L-fucose(2-) + NADP(+) in the intracellular. GDP-L-fucose:NADP+ 4-oxidoreductase (3,5-epimerizing) (EC 1.1.1.271), encoded by Nhal_1333. KEGG R05692.

Genes: Nhal_1350, Nhal_3446, MetaCyc_GHH2_1374_MONOMER, MetaCyc_GHH2_3493_MONOMER, Nhal_3702, MetaCyc_GHH2_3751_MONOMER, Nhal_0506, Nhal_1578, Nhal_0011, MetaCyc_GHH2_512_MONOMER, MetaCyc_GHH2_11_MONOMER, Nhal_0504, Nhal_3942, Nhal_3802, MetaCyc_GHH2_3854_MONOMER, Nhal_1333, Nhal_1331, MetaCyc_GHH2_1355_MONOMER, MetaCyc_GHH2_1602_MONOMER, MetaCyc_GHH2_703_MONOMER